Generic genome-scale metabolic model of Homo sapiens (QuantitativeBiology/ai-hackathon-humangem): Transport reactions (part 15 of 22)
Organism: Homo sapiens
4018 reactions and 538 genes.

reaction | equation | compartment | EC | gene rule | PMID
MAR08655: transport of calcitroic acid (cytosol to mitochondria) | calcitroic acid [mitochondria] → calcitroic acid [cytosol] | several | - | - | -
MAR08656: transport of calcitroic acid (cytosol to extracellular) | calcitroic acid [cytosol] → calcitroic acid [extracellular] | several | - | - | -
MAR08673: transport of CO2 (cytosol to Golgi apparatus) | CO2 [cytosol] ⇌ CO2 [Golgi apparatus] | several | - | - | -
MAR08678: transport of cortisol (cytosol to extracellular) | cortisol [cytosol] ⇌ cortisol [extracellular] | several | - | - | -
MAR08679: transport of corticosterone (cytosol to extracellular) | corticosterone [cytosol] ⇌ corticosterone [extracellular] | several | - | - | -
MAR08680: transport of corticosterone (cytosol to mitochondria) | corticosterone [cytosol] ⇌ corticosterone [mitochondria] | several | - | - | -
MAR08681: transport of corticosterone (cytosol to endoplasmic reticulum) | corticosterone [cytosol] ⇌ corticosterone [endoplasmic reticulum] | several | - | - | -
MAR08686: transport of 3-mercaptolactate-cysteine-disulfide (cytosol to extracellular) | 3-mercaptolactate-cysteine-disulfide [cytosol] → 3-mercaptolactate-cysteine-disulfide [extracellular] | several | - | - | -
MAR08696: transport of beta-carotene (cytosol to extracellular) | beta-carotene [cytosol] ⇌ beta-carotene [extracellular] | several | - | - | -
MAR08715: transport of retinoyl-glucuronide (cytosol to endoplasmic reticulum) | retinoyl-glucuronide [endoplasmic reticulum] → retinoyl-glucuronide [cytosol] | several | - | - | -
MAR08714: transport of retinoyl-glucuronide (cytosol to extracellular) | retinoyl-glucuronide [cytosol] → retinoyl-glucuronide [extracellular] | several | - | - | -
MAR08716: transport of 13-cis-retinoate (cytosol to endoplasmic reticulum) | 13-cis-retinoate [cytosol] → 13-cis-retinoate [endoplasmic reticulum] | several | - | - | -
MAR08719: transport of 13-cis-retinoyl-glucuronide (cytosol to endoplasmic reticulum) | 13-cis-retinoyl-glucuronide [endoplasmic reticulum] → 13-cis-retinoyl-glucuronide [cytosol] | several | - | - | -
MAR08718: transport of 13-cis-retinoyl-glucuronide (cytosol to extracellular) | 13-cis-retinoyl-glucuronide [cytosol] → 13-cis-retinoyl-glucuronide [extracellular] | several | - | - | -
MAR08723: transport of dopamine-3-O-sulfate (cytosol to extracellular) | dopamine-3-O-sulfate [cytosol] → dopamine-3-O-sulfate [extracellular] | several | - | - | -
MAR08731: transport of sarcosine (cytosol to mitochondria) | sarcosine [cytosol] ⇌ sarcosine [mitochondria] | several | - | - | -
MAR08732: transport of selenate (cytosol to extracellular) | 3 Na+ [extracellular] + selenate [extracellular] → 3 Na+ [cytosol] + selenate [cytosol] | several | - | SLC13A1 | -
MAR08753: transport of methanol (cytosol to lysosome) | methanol [cytosol] ⇌ methanol [lysosome] | several | - | - | -
MAR08756: transport of ethanol (cytosol to peroxisome) | ethanol [cytosol] ⇌ ethanol [peroxisome] | several | - | - | -
MAR08760: transport of D-tagatose (cytosol to extracellular) | D-tagatose [extracellular] → D-tagatose [cytosol] | several | - | - | 33715524
MAR08765: transport of galactose (cytosol to lysosome) | galactose [lysosome] → galactose [cytosol] | several | - | - | -
MAR04858: transport of galactose (cytosol to extracellular) | galactose [cytosol] ⇌ galactose [extracellular] | several | - | SLC2A3 or SLC2A1 or SLC2A2 or SLC2A10 | 11780753, 11882499, 12750891, 16669350, 1701966, 3399500
MAR08876: transport of galactose (cytosol to extracellular) | galactose [extracellular] + Na+ [extracellular] → galactose [cytosol] + Na+ [cytosol] | several | - | - | -
MAR11410: D-Galactose Transport via Proton Symport | galactose [extracellular] + 2 H+ [extracellular] ⇌ galactose [cytosol] + 2 H+ [cytosol] | several | 2.4.1.92 | - | 11024018, 11034615, 12748858, 2490366, 8063771
MAR08877: transport of galactose (cytosol to extracellular) | galactose [extracellular] + 2 Na+ [extracellular] → galactose [cytosol] + 2 Na+ [cytosol] | several | - | SLC5A1 | -
MAR08771: transport of GSH (cytosol to mitochondria) | GSH [cytosol] → GSH [mitochondria] | several | - | SLC25A39 or SLC25A40 | 25637873, 34707288, 35513392
MAR08776: transport of hydroxypyruvate (cytosol to mitochondria) | hydroxypyruvate [cytosol] ⇌ hydroxypyruvate [mitochondria] | several | - | - | -
MAR08785: transport of imidazole-4-acetaldehyde (cytosol to mitochondria) | imidazole-4-acetaldehyde [cytosol] ⇌ imidazole-4-acetaldehyde [mitochondria] | several | - | - | -
MAR08789: transport of nicotinamide D-ribonucleotide (cytosol to nucleus) | nicotinamide D-ribonucleotide [cytosol] ⇌ nicotinamide D-ribonucleotide [nucleus] | several | - | - | -
MAR08793: transport of PAP (cytosol to Golgi apparatus) | PAP [Golgi apparatus] → PAP [cytosol] | several | - | - | -
MAR08797: transport of phenylacetylglutamine (cytosol to extracellular) | phenylacetylglutamine [cytosol] ⇌ phenylacetylglutamine [extracellular] | several | - | - | -
MAR08828: transport of PI pool (cytosol to nucleus) | PI pool [cytosol] ⇌ PI pool [nucleus] | several | - | - | 29937227, 32530796
MAR08834: transport of Pi (cytosol to Golgi apparatus) | Pi [Golgi apparatus] → Pi [cytosol] | several | - | - | -
MAR08837: transport of phosphatidylinositol-4,5-bisphosphate (cytosol to nucleus) | phosphatidylinositol-4,5-bisphosphate [cytosol] ⇌ phosphatidylinositol-4,5-bisphosphate [nucleus] | several | - | - | 29937227, 32530796
MAR08838: transport of 1-phosphatidyl-1D-myo-inositol-4-phosphate (cytosol to nucleus) | 1-phosphatidyl-1D-myo-inositol-4-phosphate [cytosol] ⇌ 1-phosphatidyl-1D-myo-inositol-4-phosphate [nucleus] | several | - | - | 29937227, 32530796
MAR08839: transport of 1D-myo-inositol-1,3,4,5,6-pentakisphosphate (cytosol to nucleus) | 1D-myo-inositol-1,3,4,5,6-pentakisphosphate [cytosol] ⇌ 1D-myo-inositol-1,3,4,5,6-pentakisphosphate [nucleus] | several | - | - | -
MAR08840: transport of 1D-myo-inositol-1,3,4,6-tetrakisphosphate (cytosol to nucleus) | 1D-myo-inositol-1,3,4,6-tetrakisphosphate [cytosol] ⇌ 1D-myo-inositol-1,3,4,6-tetrakisphosphate [nucleus] | several | - | - | -
MAR08841: transport of 1D-myo-inositol-1,4-bisphosphate (cytosol to nucleus) | 1D-myo-inositol-1,4-bisphosphate [cytosol] ⇌ 1D-myo-inositol-1,4-bisphosphate [nucleus] | several | - | - | -
MAR08843: transport of myo-inositol-hexakisphosphate (cytosol to nucleus) | myo-inositol-hexakisphosphate [cytosol] ⇌ myo-inositol-hexakisphosphate [nucleus] | several | - | - | -
MAR08844: transport of 1D-myo-inositol-bisdiphosphate... (cytosol to nucleus) | 1D-myo-inositol-bisdiphosphate-tetrakisphosphate [cytosol] ⇌ 1D-myo-inositol-bisdiphosphate-tetrakisphosphate [nucleus] | several | - | - | -
MAR08845: transport of triphosphate (cytosol to nucleus) | triphosphate [cytosol] ⇌ triphosphate [nucleus] | several | - | - | -
MAR08846: transport of dehydroascorbic acid (cytosol to extracellular) | dehydroascorbic acid [cytosol] ⇌ dehydroascorbic acid [extracellular] | several | - | SLC2A3 or SLC2A1 or SLC2A4 | -
MAR08848: transport of thiocyanate (cytosol to mitochondria) | thiocyanate [mitochondria] → thiocyanate [cytosol] | several | - | - | -
MAR06514: transport of thiocyanate (cytosol to extracellular) | thiocyanate [cytosol] ⇌ thiocyanate [extracellular] | several | - | - | -
MAR08849: transport of 3,5,3-triiodothyronine-4-sulfate (cytosol to extracellular) | 3,5,3-triiodothyronine-4-sulfate [cytosol] → 3,5,3-triiodothyronine-4-sulfate [extracellular] | several | - | - | -
MAR08850: transport of testosterone glucuronide (cytosol to extracellular) | ATP [cytosol] + H2O [cytosol] + testosterone glucuronide [cytosol] → ADP [cytosol] + H+ [cytosol] + Pi [cytosol] + testosterone glucuronide [extracellular] | several | - | ABCC1 | -
MAR08851: transport of testosterone glucuronide (cytosol to endoplasmic reticulum) | testosterone glucuronide [cytosol] ⇌ testosterone glucuronide [endoplasmic reticulum] | several | - | - | -
MAR08852: transport of testosterone (cytosol to extracellular) | testosterone [cytosol] ⇌ testosterone [extracellular] | several | - | - | -
MAR08853: transport of thiosulfate (cytosol to extracellular) | 3 Na+ [extracellular] + thiosulfate [extracellular] → 3 Na+ [cytosol] + thiosulfate [cytosol] | several | - | SLC13A1 | -
MAR08854: transport of thromboxane A2 (cytosol to extracellular) | thromboxane A2 [cytosol] ⇌ thromboxane A2 [extracellular] | several | - | - | -
MAR08855: transport of thromboxane A2 (cytosol to endoplasmic reticulum) | thromboxane A2 [cytosol] ⇌ thromboxane A2 [endoplasmic reticulum] | several | - | - | -
MAR08856: transport of UDP-galactose (cytosol to Golgi apparatus) | UDP-galactose [cytosol] → UDP-galactose [Golgi apparatus] | several | - | - | -
MAR08858: transport of UDP (cytosol to lysosome) | UDP [cytosol] ⇌ UDP [lysosome] | several | - | - | -
MAR08860: transport of urate (cytosol to peroxisome) | urate [peroxisome] → urate [cytosol] | several | - | PXMP2 | 19352492
MAR08863: transport of 12-hydroxydodecanoic acid (cytosol to extracellular) | 12-hydroxydodecanoic acid [cytosol] ⇌ 12-hydroxydodecanoic acid [extracellular] | several | - | - | -
MAR08864: transport of 14-hydroxytetradecanoic acid (cytosol to extracellular) | 14-hydroxytetradecanoic acid [cytosol] ⇌ 14-hydroxytetradecanoic acid [extracellular] | several | - | - | -
MAR08865: transport of 16-hydroxyhexadecanoic acid (cytosol to extracellular) | 16-hydroxyhexadecanoic acid [cytosol] ⇌ 16-hydroxyhexadecanoic acid [extracellular] | several | - | - | -
MAR08866: transport of 19-hydroxytestosterone (cytosol to extracellular) | 19-hydroxytestosterone [cytosol] ⇌ 19-hydroxytestosterone [extracellular] | several | - | - | -
MAR08869: transport of aflatoxin B1-exo-8,9-epoxide (cytosol to extracellular) | aflatoxin B1-exo-8,9-epoxide [cytosol] ⇌ aflatoxin B1-exo-8,9-epoxide [extracellular] | several | - | - | -
MAR08870: transport of estradiol-17beta (cytosol to extracellular) | estradiol-17beta [cytosol] ⇌ estradiol-17beta [extracellular] | several | - | - | -
MAR08873: transport of IV3NeuAc,III3Fuc-nLc4Cer (cytosol to extracellular) | IV3NeuAc,III3Fuc-nLc4Cer [cytosol] ⇌ IV3NeuAc,III3Fuc-nLc4Cer [extracellular] | several | - | - | -
MAR08874: transport of IV3NeuAc,III3Fuc-nLc4Cer (cytosol to Golgi apparatus) | IV3NeuAc,III3Fuc-nLc4Cer [cytosol] ⇌ IV3NeuAc,III3Fuc-nLc4Cer [Golgi apparatus] | several | - | - | -
MAR08875: transport of 6-deoxy-L-galactose (cytosol to lysosome) | 6-deoxy-L-galactose [lysosome] → 6-deoxy-L-galactose [cytosol] | several | - | - | -
MAR08878: transport of globoside (cytosol to extracellular) | globoside [cytosol] ⇌ globoside [extracellular] | several | - | - | -
MAR08880: transport of GD1beta (cytosol to Golgi apparatus) | GD1beta [cytosol] ⇌ GD1beta [Golgi apparatus] | several | - | - | -
MAR08881: transport of GD1beta (cytosol to extracellular) | GD1beta [cytosol] ⇌ GD1beta [extracellular] | several | - | - | -
MAR08882: transport of GD1c (cytosol to Golgi apparatus) | GD1c [cytosol] ⇌ GD1c [Golgi apparatus] | several | - | - | -
MAR08883: transport of GD1c (cytosol to extracellular) | GD1c [cytosol] ⇌ GD1c [extracellular] | several | - | - | -
MAR08885: transport of glucose (cytosol to lysosome) | glucose [lysosome] → glucose [cytosol] | several | - | - | -
MAR01378: Transport of D-Glucose via Proton Symport | glucose [extracellular] + 2 H+ [extracellular] ⇌ glucose [cytosol] + 2 H+ [cytosol] | several | 3.2.1.50 | SLC5A1 | 11024018, 11034615, 12748858, 2490366, 8063771
MAR05027: transport of glucose (cytosol to endoplasmic reticulum) | glucose [cytosol] ⇌ glucose [endoplasmic reticulum] | several | - | SLC2A1 | 11780753, 11780754, 11882499, 16314530, 16669350, 9770484
MAR01377: Glucose Transport via Membrane Vesicle | glucose [endoplasmic reticulum] → glucose [extracellular] | several | 3.2.1.31 | - | 11882499
MAR05029: transport of glucose (cytosol to extracellular) | glucose [cytosol] ⇌ glucose [extracellular] | several | - | SLC2A3 or SLC2A9 or SLC2A1 or SLC2A11 or SLC2A8 or SLC2A5 or SLC2A12 or SLC2A6 or SLC2A2 or SLC2A14 or SLC2A4 or SLC2A7 or SLC2A10 | 11780753, 11780754, 11882499, 16314530, 16669350, 9770484
MAR05450: transport of glucose (cytosol to extracellular) | glucose [extracellular] + Na+ [extracellular] → glucose [cytosol] + Na+ [cytosol] | several | - | SLC5A9 or SLC5A2 or SLC5A10 or SLC5A11 | 12748858
MAR07675: transport of glucose (cytosol to Golgi apparatus) | glucose [cytosol] ⇌ glucose [Golgi apparatus] | several | - | SLC2A1 | -
MAR08884: transport of glucose (cytosol to extracellular) | glucose [extracellular] + 2 Na+ [extracellular] → glucose [cytosol] + 2 Na+ [cytosol] | several | - | SLC5A1 | -
MAR08889: transport of betaine (cytosol to extracellular) | betaine [extracellular] + 2 Na+ [extracellular] → betaine [cytosol] + 2 Na+ [cytosol] | several | - | SLC6A12 | -
MAR08892: H+/K+-exchanging ATPase | ATP [cytosol] + H2O [cytosol] + K+ [extracellular] → ADP [cytosol] + H+ [extracellular] + K+ [cytosol] + Pi [cytosol] | several | 7.2.2.19 | (ATP4A and ATP4B) or (ATP12A and ATP4B) | 11341842, 2160952
MAR08893: transport of glycerate (cytosol to extracellular) | glycerate [cytosol] → glycerate [extracellular] | several | - | - | -
MAR08895: transport of GP1calpha (cytosol to Golgi apparatus) | GP1calpha [cytosol] ⇌ GP1calpha [Golgi apparatus] | several | - | - | -
MAR08896: transport of GP1calpha (cytosol to extracellular) | GP1calpha [cytosol] ⇌ GP1calpha [extracellular] | several | - | - | -
MAR08897: transport of GP1c (cytosol to Golgi apparatus) | GP1c [cytosol] ⇌ GP1c [Golgi apparatus] | several | - | - | -
MAR08898: transport of GP1c (cytosol to extracellular) | GP1c [cytosol] ⇌ GP1c [extracellular] | several | - | - | -
MAR08899: transport of GQ1balpha (cytosol to extracellular) | GQ1balpha [cytosol] ⇌ GQ1balpha [extracellular] | several | - | - | -
MAR08900: transport of GQ1balpha (cytosol to Golgi apparatus) | GQ1balpha [cytosol] ⇌ GQ1balpha [Golgi apparatus] | several | - | - | -
MAR08901: transport of GQ1b (cytosol to extracellular) | GQ1b [cytosol] ⇌ GQ1b [extracellular] | several | - | - | -
MAR08902: transport of GQ1b (cytosol to Golgi apparatus) | GQ1b [cytosol] ⇌ GQ1b [Golgi apparatus] | several | - | - | -
MAR08903: transport of GT1a (cytosol to extracellular) | GT1a [cytosol] ⇌ GT1a [extracellular] | several | - | - | -
MAR08904: transport of GT1a (cytosol to Golgi apparatus) | GT1a [cytosol] ⇌ GT1a [Golgi apparatus] | several | - | - | -
MAR08905: transport of 4-hydroxy-17beta-estradiol (cytosol to extracellular) | 4-hydroxy-17beta-estradiol [cytosol] ⇌ 4-hydroxy-17beta-estradiol [extracellular] | several | - | - | -
MAR08906: transport of 4-hydroxy-17beta-estradiol (cytosol to endoplasmic reticulum) | 4-hydroxy-17beta-estradiol [cytosol] ⇌ 4-hydroxy-17beta-estradiol [endoplasmic reticulum] | several | - | - | -
MAR08907: transport of 4-hydroxyphenylacetate (cytosol to extracellular) | 4-hydroxyphenylacetate [cytosol] ⇌ 4-hydroxyphenylacetate [extracellular] | several | - | - | -
MAR08908: transport of L-iduronic acid (cytosol to lysosome) | H+ [cytosol] + L-iduronic acid [cytosol] ⇌ H+ [lysosome] + L-iduronic acid [lysosome] | several | - | SLC17A5 | -
MAR08913: transport of lactose (cytosol to Golgi apparatus) | lactose [Golgi apparatus] → lactose [cytosol] | several | - | - | -
MAR08763: transport of lactose (cytosol to lysosome) | lactose [cytosol] ⇌ lactose [lysosome] | several | - | - | -
MAR08919: transport of mannose (cytosol to endoplasmic reticulum) | mannose [endoplasmic reticulum] → mannose [cytosol] | several | - | - | -
MAR08920: transport of mannose (cytosol to Golgi apparatus) | mannose [Golgi apparatus] → mannose [cytosol] | several | - | - | -
MAR08921: transport of methanol (cytosol to endoplasmic reticulum) | methanol [cytosol] ⇌ methanol [endoplasmic reticulum] | several | - | - | -
MAR08925: transport of Na+ and NH3 (cytosol to extracellular) | Na+ [extracellular] + NH3 [cytosol] → Na+ [cytosol] + NH3 [extracellular] | several | - | - | -
MAR08926: transport of NH3 (cytosol to peroxisome) | NH3 [cytosol] ⇌ NH3 [peroxisome] | several | - | - | -
MAR08927: transport of (1R,2S)-naphthalene 1,2-oxide (cytosol to extracellular) | (1R,2S)-naphthalene 1,2-oxide [cytosol] ⇌ (1R,2S)-naphthalene 1,2-oxide [extracellular] | several | - | - | -
MAR08931: transport of progesterone (cytosol to extracellular) | progesterone [cytosol] ⇌ progesterone [extracellular] | several | - | - | -
MAR08969: Acid Phosphatase (FMN), Extracellular | FMN + H2O → Pi + riboflavin | extracellular | - | ALPI | -
MAR06505: transport of riboflavin (cytosol to extracellular) | riboflavin [cytosol] ⇌ riboflavin [extracellular] | several | - | - | -
MAR08730: transport of riboflavin (cytosol to extracellular) | ATP [cytosol] + H2O [cytosol] + riboflavin [extracellular] → ADP [cytosol] + H+ [cytosol] + Pi [cytosol] + riboflavin [cytosol] | several | - | SLC52A3 | -
MAR09910: Secretion of Riboflavin | ATP [cytosol] + H2O [cytosol] + riboflavin [cytosol] → ADP [cytosol] + H+ [cytosol] + Pi [cytosol] + riboflavin [extracellular] | several | - | SLC52A1 or SLC52A2 | 21854757, 20463145, 8504119
MAR08976: K Transport | H+ [cytosol] + K+ [extracellular] ⇌ H+ [extracellular] + K+ [cytosol] | several | - | - | -
MAR08982: Transport of NAD into Mitochondria | NAD+ [cytosol] ⇌ NAD+ [mitochondria] | several | - | - | -
MAR08986: (R)-Pantetheine Amidohydrolase | H2O + pantetheine → cysteamine + pantothenate | extracellular | - | - | -
MAR07817: Cysteamine:Oxygen Oxidoreductase, Extracellular | cysteamine + O2 → H+ + hypotaurine | extracellular | - | - | -
MAR04721: transport of pantothenate (cytosol to extracellular) | Na+ [extracellular] + pantothenate [extracellular] → Na+ [cytosol] + pantothenate [cytosol] | several | - | SLC5A6 | 10334869, 12603856, 17024033, 9516450
MAR09057: Transport of (R)-Pantothenate | pantothenate [extracellular] ⇌ pantothenate [cytosol] | several | - | - | 21749321
MAR09607: Pantothenate Transport via Sodium Symport | 2 Na+ [extracellular] + pantothenate [extracellular] → 2 Na+ [cytosol] + pantothenate [cytosol] | several | - | SLC5A6 | 10329687, 10334869, 12646417, 15561972, 9516450
MAR08987: Diphopshate Transporter, Mitochondrial | PPi [cytosol] ⇌ PPi [mitochondria] | several | - | - | -
MAR08991: Transport of Ubiquinol into Lymph | ubiquinol [cytosol] ⇌ ubiquinol [extracellular] | several | - | - | 17482886
MAR08994: Secretion of Sulfocysteine into Extracellular Space | S-Sulfo-L-Cysteine [cytosol] ⇌ S-Sulfo-L-Cysteine [extracellular] | several | - | - | 2621485
MAR08997: Transport of Ubiquinol into Cytosol | ubiquinol [mitochondria] ⇌ ubiquinol [cytosol] | several | - | - | -
MAR08998: Transport of Ubiquinone into Mitochondria | ubiquinone [cytosol] ⇌ ubiquinone [mitochondria] | several | - | - | -
MAR08999: Transport of 3- (4-Hydroxyphenyl)Pyruvate | 4-hydroxyphenylpyruvate [extracellular] ⇌ 4-hydroxyphenylpyruvate [cytosol] | several | - | - | -
MAR06781: transport of 4-hydroxyphenylpyruvate (cytosol to mitochondria) | 4-hydroxyphenylpyruvate [cytosol] + H+ [cytosol] ⇌ 4-hydroxyphenylpyruvate [mitochondria] + H+ [mitochondria] | several | - | - | -
MAR09000: Transport of 3-Methyl-2-Oxobutanoate | 3-methyl-2-oxobutyrate [extracellular] ⇌ 3-methyl-2-oxobutyrate [cytosol] | several | - | - | -
MAR00045: 3-Methyl-2-Oxobutanoate Mitochondrial Transport via Proton Symport | 3-methyl-2-oxobutyrate [cytosol] + H+ [cytosol] → 3-methyl-2-oxobutyrate [mitochondria] + H+ [mitochondria] | several | - | - | 8428987
MAR03746: transport of 3-methyl-2-oxobutyrate (cytosol to mitochondria) | 3-methyl-2-oxobutyrate [cytosol] ⇌ 3-methyl-2-oxobutyrate [mitochondria] | several | - | - | -
MAR09001: Transport of 3-Methyl-2-Oxopentanoate | 2-oxo-3-methylvalerate [extracellular] ⇌ 2-oxo-3-methylvalerate [cytosol] | several | - | - | -
MAR08093: transport of 2-oxo-3-methylvalerate (cytosol to mitochondria) | 2-oxo-3-methylvalerate [cytosol] + H+ [cytosol] → 2-oxo-3-methylvalerate [mitochondria] + H+ [mitochondria] | several | - | - | -
MAR09003: Transport of 4-Methyl-2-Oxopentanoate | 4-methyl-2-oxopentanoate [extracellular] ⇌ 4-methyl-2-oxopentanoate [cytosol] | several | - | - | -
MAR08099: transport of 4-methyl-2-oxopentanoate (cytosol to mitochondria) | 4-methyl-2-oxopentanoate [cytosol] + H+ [cytosol] → 4-methyl-2-oxopentanoate [mitochondria] + H+ [mitochondria] | several | - | - | -
MAR09004: Transport of 5-S-Methyl-5-Thioadenosine | 5-methylthioadenosine [extracellular] ⇌ 5-methylthioadenosine [cytosol] | several | - | - | -
MAR09005: Transport of 5-Oxoprolinate | 5-oxoproline [extracellular] + 2 Na+ [extracellular] ⇌ 5-oxoproline [cytosol] + 2 Na+ [cytosol] | several | - | - | -
MAR09006: Transport of S-Adenosyl-L-Homocysteine | SAH [extracellular] ⇌ SAH [cytosol] | several | - | - | -
MAR09007: Transport of 5-Amino-1- (5-Phospho-D-Ribosyl)Imidazole-4-Carboxamide | AICAR [extracellular] ⇌ AICAR [cytosol] | several | 1.1.1.44 | - | -
MAR09008: Transport of Anthranilate | anthranilate [extracellular] ⇌ anthranilate [cytosol] | several | - | - | -
MAR09009: Transport of N-Carbamoyl-L-Aspartate | N-carbamoyl-L-aspartate [extracellular] ⇌ N-carbamoyl-L-aspartate [cytosol] | several | - | - | -
MAR09014: transport of GSH (cytosol to peroxisome) | GSH [cytosol] → GSH [peroxisome] | several | - | - | -
MAR09015: transport of SAM (cytosol to mitochondria) | SAM [cytosol] → SAM [mitochondria] | several | - | SLC25A26 | 14674884
MAR09016: transport of NADPH (cytosol to lysosome) | NADPH [cytosol] → NADPH [lysosome] | several | - | - | -
MAR09017: transport of NADPH (cytosol to nucleus) | NADPH [cytosol] ⇌ NADPH [nucleus] | several | - | - | -
MAR09018: transport of ADP (cytosol to lysosome) | ADP [cytosol] → ADP [lysosome] | several | - | - | -
MAR09020: transport of FAD (cytosol to mitochondria) | FAD [cytosol] → FAD [mitochondria] | several | - | SLC25A32 | 32166001
MAR09060: Transport of Glyceraldehyde | glyceraldehyde [extracellular] + Na+ [extracellular] ⇌ glyceraldehyde [cytosol] + Na+ [cytosol] | several | - | - | -
MAR09173: transport of XTP (cytosol to extracellular) | XTP [cytosol] ⇌ XTP [extracellular] | several | - | - | -
MAR09174: transport of itaconate (cytosol to mitochondria) | itaconate [cytosol] ⇌ itaconate [mitochondria] | several | - | - | -
MAR09175: transport of itaconate (cytosol to extracellular) | itaconate [cytosol] ⇌ itaconate [extracellular] | several | - | - | -
MAR09176: transport of estriol (cytosol to extracellular) | estriol [cytosol] ⇌ estriol [extracellular] | several | - | - | -
MAR09181: transport of D-arginine (cytosol to peroxisome) | D-arginine [cytosol] ⇌ D-arginine [peroxisome] | several | - | PXMP2 | 19352492
MAR09182: transport of D-arginine (cytosol to extracellular) | D-arginine [cytosol] ⇌ D-arginine [extracellular] | several | - | - | -
MAR09183: transport of ADP-glucose (cytosol to extracellular) | ADP-glucose [cytosol] ⇌ ADP-glucose [extracellular] | several | - | - | -
MAR09184: transport of ADP-mannose (cytosol to extracellular) | ADP-mannose [cytosol] ⇌ ADP-mannose [extracellular] | several | - | - | -
MAR09185: transport of D-ribulose (cytosol to extracellular) | D-ribulose [cytosol] ⇌ D-ribulose [extracellular] | several | - | - | -
MAR09187: transport of glucose-1,6-bisphosphate (cytosol to extracellular) | glucose-1,6-bisphosphate [cytosol] ⇌ glucose-1,6-bisphosphate [extracellular] | several | - | - | -
MAR09188: transport of hyodeoxycholate (cytosol to extracellular) | hyodeoxycholate [cytosol] ⇌ hyodeoxycholate [extracellular] | several | - | - | -
MAR09189: transport of glycodeoxycholate (cytosol to extracellular) | glycodeoxycholate [cytosol] ⇌ glycodeoxycholate [extracellular] | several | - | - | -
MAR09193: transport of agmatine (cytosol to extracellular) | agmatine [cytosol] ⇌ agmatine [extracellular] | several | - | SLC22A2 | -
MAR09194: transport of agmatine (cytosol to mitochondria) | agmatine [cytosol] ⇌ agmatine [mitochondria] | several | - | - | -
MAR09196: transport of Fe3+ (cytosol to extracellular) | Fe3+ [extracellular] → Fe3+ [cytosol] | several | - | HEPH or SLC40A1 | -
MAR09585: transport of quinidine (cytosol to extracellular) | H+ [cytosol] + quinidine [extracellular] → H+ [extracellular] + quinidine [cytosol] | several | - | SLC67A1 | -
MAR09586: transport of Mg2+ (cytosol to extracellular) | Mg2+ [extracellular] → Mg2+ [cytosol] | several | - | SLC41A1 or SLC41A2 | -
MAR09587: transport of Cu2+ (cytosol to extracellular) | Cu2+ [extracellular] → Cu2+ [cytosol] | several | - | SLC31A1 | -
MAR09608: transport of lipoic acid (cytosol to extracellular) | lipoic acid [extracellular] + 2 Na+ [extracellular] → lipoic acid [cytosol] + 2 Na+ [cytosol] | several | - | SLC5A6 | 9516450, 10329687, 15561972
MAR09625: transport of 1,2-diacylglycerol-LD-PE pool (cytosol to endoplasmic reticulum) | 1,2-diacylglycerol-LD-PE pool [endoplasmic reticulum] → 1,2-diacylglycerol-LD-PE pool [cytosol] | several | - | - | -
MAR09627: transport of LacCer pool (cytosol to endoplasmic reticulum) | LacCer pool [endoplasmic reticulum] ⇌ LacCer pool [cytosol] | several | - | - | -
MAR08145: transport of LacCer pool (cytosol to Golgi apparatus) | LacCer pool [cytosol] ⇌ LacCer pool [Golgi apparatus] | several | - | - | -
MAR08202: transport of LacCer pool (cytosol to lysosome) | LacCer pool [cytosol] ⇌ LacCer pool [lysosome] | several | - | - | -
MAR09640: transport of LacCer pool (cytosol to extracellular) | LacCer pool [cytosol] ⇌ LacCer pool [extracellular] | several | - | - | -
MAR12048: Lactosylceramide Endocytosis | LacCer pool [extracellular] → LacCer pool [Golgi apparatus] | several | - | - | -
MAR12049: Lactosylceramide Endocytosis | LacCer pool [extracellular] → LacCer pool [lysosome] | several | - | - | -
MAR09628: transport of GSSG (cytosol to endoplasmic reticulum) | GSSG [endoplasmic reticulum] ⇌ GSSG [cytosol] | several | - | - | -
MAR11312: Oxidized Glutathione Irreversible Active Transport (Rbc) | ATP [cytosol] + GSSG [cytosol] + H2O [cytosol] → ADP [cytosol] + GSSG [extracellular] + H+ [cytosol] + Pi [cytosol] | several | - | - | 21749716
MAR09629: transport of gpi_sig (cytosol to endoplasmic reticulum) | gpi_sig [endoplasmic reticulum] ⇌ gpi_sig [cytosol] | several | - | - | -
MAR09635: transport of gpi_sig (cytosol to extracellular) | gpi_sig [cytosol] ⇌ gpi_sig [extracellular] | several | - | - | -
MAR09630: transport of m3gacpail_prot heparan sulfate (cytosol to endoplasmic reticulum) | m3gacpail_prot heparan sulfate [endoplasmic reticulum] ⇌ m3gacpail_prot heparan sulfate [cytosol] | several | - | - | -
MAR09658: transport of m3gacpail_prot heparan sulfate (cytosol to extracellular) | m3gacpail_prot heparan sulfate [cytosol] ⇌ m3gacpail_prot heparan sulfate [extracellular] | several | - | - | -
MAR09631: transport of mem2emgacpail_prot heparan sulfate (cytosol to endoplasmic reticulum) | mem2emgacpail_prot heparan sulfate [endoplasmic reticulum] ⇌ mem2emgacpail_prot heparan sulfate [cytosol] | several | - | - | -
MAR09663: transport of mem2emgacpail_prot heparan sulfate (cytosol to extracellular) | mem2emgacpail_prot heparan sulfate [cytosol] ⇌ mem2emgacpail_prot heparan sulfate [extracellular] | several | - | - | -
MAR09632: transport of dem2emgacpail_prot heparan sulfate (cytosol to endoplasmic reticulum) | dem2emgacpail_prot heparan sulfate [endoplasmic reticulum] ⇌ dem2emgacpail_prot heparan sulfate [cytosol] | several | - | - | -
MAR09654: transport of dem2emgacpail_prot heparan sulfate (cytosol to extracellular) | dem2emgacpail_prot heparan sulfate [cytosol] ⇌ dem2emgacpail_prot heparan sulfate [extracellular] | several | - | - | -
MAR09633: transport of dgpi_prot heparan sulfate (cytosol to endoplasmic reticulum) | dgpi_prot heparan sulfate [endoplasmic reticulum] ⇌ dgpi_prot heparan sulfate [cytosol] | several | - | - | -
MAR09653: transport of dgpi_prot heparan sulfate (cytosol to extracellular) | dgpi_prot heparan sulfate [cytosol] ⇌ dgpi_prot heparan sulfate [extracellular] | several | - | - | -
MAR09634: transport of ethanolamine-phosphate (cytosol to endoplasmic reticulum) | ethanolamine-phosphate [endoplasmic reticulum] ⇌ ethanolamine-phosphate [cytosol] | several | - | - | -
MAR09827: Transport of Ethanolamine Phosphate | ethanolamine-phosphate [extracellular] ⇌ ethanolamine-phosphate [cytosol] | several | - | - | -
MAR09636: transport of L-iduronic acid (cytosol to extracellular) | L-iduronic acid [cytosol] → L-iduronic acid [extracellular] | several | - | - | -
MAR09638: transport of 4-aminobutanal (cytosol to extracellular) | 4-aminobutanal [cytosol] ⇌ 4-aminobutanal [extracellular] | several | - | - | -
MAR09639: transport of alloxan (cytosol to extracellular) | alloxan [cytosol] ⇌ alloxan [extracellular] | several | - | - | -
MAR09641: transport of sphingosine (cytosol to extracellular) | sphingosine [cytosol] ⇌ sphingosine [extracellular] | several | - | - | -
MAR09642: transport of ADP-ribose-2-phosphate (cytosol to extracellular) | ADP-ribose-2-phosphate [cytosol] ⇌ ADP-ribose-2-phosphate [extracellular] | several | - | - | -
MAR09643: transport of G00040 (cytosol to extracellular) | G00040 [cytosol] ⇌ G00040 [extracellular] | several | - | - | -
MAR09644: transport of G00079 (cytosol to extracellular) | G00079 [cytosol] ⇌ G00079 [extracellular] | several | - | - | -
MAR09645: transport of G00082 (cytosol to extracellular) | G00082 [cytosol] ⇌ G00082 [extracellular] | several | - | - | -
MAR09646: transport of G00083 (cytosol to extracellular) | G00083 [cytosol] ⇌ G00083 [extracellular] | several | - | - | -
MAR09647: transport of V3(NeuAc)2-Gb5Cer (cytosol to extracellular) | V3(NeuAc)2-Gb5Cer [cytosol] ⇌ V3(NeuAc)2-Gb5Cer [extracellular] | several | - | - | -
MAR09651: transport of G00086 (cytosol to extracellular) | G00086 [cytosol] ⇌ G00086 [extracellular] | several | - | - | -
MAR09652: transport of homovanillate (cytosol to extracellular) | homovanillate [cytosol] → homovanillate [extracellular] | several | - | - | -
MAR09656: transport of 4-hydroxyretinoic acid (cytosol to extracellular) | 4-hydroxy-all-trans-retinoate [cytosol] ⇌ 4-hydroxy-all-trans-retinoate [extracellular] | several | - | - | -
MAR09657: transport of 3-deoxy-D-glycero-D-galacto-2... (cytosol to extracellular) | 3-deoxy-D-glycero-D-galacto-2-nonulosonic acid [cytosol] ⇌ 3-deoxy-D-glycero-D-galacto-2-nonulosonic acid [extracellular] | several | - | - | -
MAR09659: transport of eumelanin (cytosol to extracellular) | eumelanin [cytosol] ⇌ eumelanin [extracellular] | several | - | - | -
MAR09664: transport of 1,2-diacylglycerol-LD-TAG pool (cytosol to Golgi apparatus) | 1,2-diacylglycerol-LD-TAG pool [Golgi apparatus] → 1,2-diacylglycerol-LD-TAG pool [cytosol] | several | - | - | -
MAR09665: transport of AMP (cytosol to Golgi apparatus) | AMP [Golgi apparatus] ⇌ AMP [cytosol] | several | - | - | -
MAR09666: transport of phosphatidate-LD-PC pool (cytosol to Golgi apparatus) | phosphatidate-LD-PC pool [Golgi apparatus] → phosphatidate-LD-PC pool [cytosol] | several | - | - | -
MAR10052: phosphatidate-LD-PC pool transport(Cytosol to Mitochondria) | phosphatidate-LD-PC pool [cytosol] ⇌ phosphatidate-LD-PC pool [mitochondria] | several | - | - | -
MAR09667: transport of n5m2masn (cytosol to Golgi apparatus) | n5m2masn [Golgi apparatus] ⇌ n5m2masn [cytosol] | several | - | - | -
MAR09648: transport of n5m2masn (cytosol to extracellular) | n5m2masn [cytosol] ⇌ n5m2masn [extracellular] | several | - | - | -
MAR09668: transport of glcnac-alpha-1,4-core 2 (cytosol to Golgi apparatus) | glcnac-alpha-1,4-core 2 [Golgi apparatus] ⇌ glcnac-alpha-1,4-core 2 [cytosol] | several | - | - | -
MAR09655: transport of glcnac-alpha-1,4-core 2 (cytosol to extracellular) | glcnac-alpha-1,4-core 2 [cytosol] ⇌ glcnac-alpha-1,4-core 2 [extracellular] | several | - | - | -
MAR09669: transport of core 5 (cytosol to Golgi apparatus) | core 5 [Golgi apparatus] ⇌ core 5 [cytosol] | several | - | - | -
MAR09660: transport of core 5 (cytosol to extracellular) | core 5 [cytosol] ⇌ core 5 [extracellular] | several | - | - | -
MAR09670: transport of core 7 (cytosol to Golgi apparatus) | core 7 [Golgi apparatus] ⇌ core 7 [cytosol] | several | - | - | -
MAR09661: transport of core 7 (cytosol to extracellular) | core 7 [cytosol] ⇌ core 7 [extracellular] | several | - | - | -
MAR09671: transport of core 8 (cytosol to Golgi apparatus) | core 8 [Golgi apparatus] ⇌ core 8 [cytosol] | several | - | - | -
MAR09662: transport of core 8 (cytosol to extracellular) | core 8 [cytosol] ⇌ core 8 [extracellular] | several | - | - | -
MAR09672: transport of fatty acid pool (cytosol to lysosome) | fatty acid pool [lysosome] → fatty acid pool [cytosol] | several | - | - | -
MAR08720: transport of fatty acid pool (cytosol to extracellular) | fatty acid pool [cytosol] → fatty acid pool [extracellular] | several | - | - | -
MAR10039: fatty acid pool transport (Cytosol to Peroxisome) | fatty acid pool [cytosol] ⇌ fatty acid pool [peroxisome] | several | - | - | -
MAR09673: transport of tetrahydrobiopterin (cytosol to nucleus) | tetrahydrobiopterin [nucleus] ⇌ tetrahydrobiopterin [cytosol] | several | - | - | -
MAR10489: Transport of 5,6,7,8-Tetrahydrobiopterin | tetrahydrobiopterin [cytosol] ⇌ tetrahydrobiopterin [extracellular] | several | - | - | 24870542
MAR09675: transport of glycolate (cytosol to mitochondria) | glycolate [mitochondria] ⇌ glycolate [cytosol] | several | - | - | -
MAR07705: transport of glycolate (cytosol to peroxisome) | glycolate [cytosol] → glycolate [peroxisome] | several | - | PXMP2 | 19352492
MAR10360: Diffusion of Glycolate | glycolate [cytosol] ⇌ glycolate [extracellular] | several | - | - | -
MAR09676: transport of indoleacetate (cytosol to mitochondria) | indoleacetate [mitochondria] ⇌ indoleacetate [cytosol] | several | - | - | -
MAR10378: Transport of Indole-3-Acetate | indoleacetate [cytosol] ⇌ indoleacetate [extracellular] | several | - | - | -
MAR09677: transport of L-1-pyrroline-3-hydroxy-5-carboxylate (cytosol to mitochondria) | L-1-pyrroline-3-hydroxy-5-carboxylate [mitochondria] ⇌ L-1-pyrroline-3-hydroxy-5-carboxylate [cytosol] | several | - | - | -
MAR09680: transport of OAA (cytosol to peroxisome) | OAA [peroxisome] ⇌ OAA [cytosol] | several | - | PXMP2 | 19352492
MAR10392: Transport of Oxaloacetate, Proton Symport | H+ [cytosol] + OAA [cytosol] ⇌ H+ [extracellular] + OAA [extracellular] | several | - | - | 10722937
MAR09716: transport of deoxycholoyl-CoA (cytosol to endoplasmic reticulum) | deoxycholoyl-CoA [endoplasmic reticulum] ⇌ deoxycholoyl-CoA [cytosol] | several | - | - | -
MAR01836: transport of deoxycholoyl-CoA (cytosol to peroxisome) | deoxycholoyl-CoA [cytosol] ⇌ deoxycholoyl-CoA [peroxisome] | several | - | - | -
MAR09720: transport of dolichol (cytosol to extracellular) | dolichol [cytosol] → dolichol [extracellular] | several | - | - | -
MAR09723: Transport of 3-Hydroxyanthranilate | 3-hydroxyanthranilate [extracellular] ⇌ 3-hydroxyanthranilate [cytosol] | several | - | - | -
MAR09724: transport of phosphatidate-LD-PC pool (cytosol to endoplasmic reticulum) | phosphatidate-LD-PC pool [endoplasmic reticulum] → phosphatidate-LD-PC pool [cytosol] | several | - | - | -
MAR09725: exchange of NADP+ and NADPH (cytosol to nucleus) | NADP+ [cytosol] + NADPH [nucleus] ⇌ NADP+ [nucleus] + NADPH [cytosol] | several | - | - | -
MAR09728: transport of glycogen (cytosol to extracellular) | glycogen [cytosol] ⇌ glycogen [extracellular] | several | - | - | -
MAR09732: transport of glycophosphatidylinositol... (cytosol to endoplasmic reticulum) | glycophosphatidylinositol-(GPI)-anchored-protein-precursor [endoplasmic reticulum] ⇌ glycophosphatidylinositol-(GPI)-anchored-protein-precursor [cytosol] | several | - | - | -
MAR09731: transport of glycophosphatidylinositol... (cytosol to extracellular) | glycophosphatidylinositol-(GPI)-anchored-protein-precursor [cytosol] ⇌ glycophosphatidylinositol-(GPI)-anchored-protein-precursor [extracellular] | several | - | - | -
MAR09738: transport of (10Z)-heptadecenoic acid (cytosol to lysosome) | (10Z)-heptadecenoic acid [lysosome] → (10Z)-heptadecenoic acid [cytosol] | several | - | - | -
MAR09739: transport of (11Z,14Z)-eicosadienoic acid (cytosol to lysosome) | (11Z,14Z)-eicosadienoic acid [lysosome] → (11Z,14Z)-eicosadienoic acid [cytosol] | several | - | - | -
MAR09740: transport of (11Z,14Z,17Z)-eicosatrienoic acid (cytosol to lysosome) | (11Z,14Z,17Z)-eicosatrienoic acid [lysosome] → (11Z,14Z,17Z)-eicosatrienoic acid [cytosol] | several | - | - | -
MAR09741: transport of (13Z)-eicosenoic acid (cytosol to lysosome) | (13Z)-eicosenoic acid [lysosome] → (13Z)-eicosenoic acid [cytosol] | several | - | - | -
MAR09742: transport of (13Z)-octadecenoic acid (cytosol to lysosome) | (13Z)-octadecenoic acid [lysosome] → (13Z)-octadecenoic acid [cytosol] | several | - | - | -
MAR09743: transport of (13Z,16Z)-docosadienoic acid (cytosol to lysosome) | (13Z,16Z)-docosadienoic acid [lysosome] → (13Z,16Z)-docosadienoic acid [cytosol] | several | - | - | -
MAR09744: transport of (4Z,7Z,10Z,13Z,16Z)-DPA (cytosol to lysosome) | (4Z,7Z,10Z,13Z,16Z)-DPA [lysosome] → (4Z,7Z,10Z,13Z,16Z)-DPA [cytosol] | several | - | - | -
MAR09745: transport of (6Z,9Z)-octadecadienoic acid (cytosol to lysosome) | (6Z,9Z)-octadecadienoic acid [lysosome] → (6Z,9Z)-octadecadienoic acid [cytosol] | several | - | - | -
MAR09746: transport of (6Z,9Z,12Z,15Z,18Z)-TPA (cytosol to lysosome) | (6Z,9Z,12Z,15Z,18Z)-TPA [lysosome] → (6Z,9Z,12Z,15Z,18Z)-TPA [cytosol] | several | - | - | -
MAR09747: transport of (6Z,9Z,12Z,15Z,18Z,21Z)-THA (cytosol to lysosome) | (6Z,9Z,12Z,15Z,18Z,21Z)-THA [lysosome] → (6Z,9Z,12Z,15Z,18Z,21Z)-THA [cytosol] | several | - | - | -